One subsystem of Model Exported from COBRA Toolbox (emilpaulitz/PCM), a genome-scale metabolic model of Arabidopsis thaliana: 3 reactions and 3 genes.

1. beta-carotene 9-cis-all-trans isomerase, EC 5.2.1.14
   beta-Carotene <=> 9-cis-beta-Carotene  (chloroplast)
   Genes: D27 [AT1G03055]

2. 9-cis-beta-carotene:O2 oxidoreductase (9',10'-cleaving), EC 1.13.11.68
   O2, oxygen + 9-cis-beta-Carotene <=> 9-cis-10'-Apo-beta-carotenal + beta-Ionone  (chloroplast)
   Genes: CCD7 [AT2G44990]

3. 9-cis-10'-apo-beta-carotenal:O2 oxidoreductase (14,15-cleaving, carlactone-forming), EC 1.13.11.69
   2 O2, oxygen + 9-cis-10'-Apo-beta-carotenal <=> Carlactone + (2E,4E,6E)-7-Hydroxy-4-methylhepta-2,4,6-trienal  (chloroplast)
   Genes: CCD8 [AT4G32810]

Genes: D27, CCD7, CCD8

Subsystem: MetaCyc:5-deoxystrigol biosynthesis